1490.0 (lanl/friendlyNets): Folate biosynthesis
Organism: Paraclostridium bifermentans
14 reactions and 14 genes.
The model file names no subsystems; reactions are grouped by the subsystem or pathway that their identifiers have in BiGG, VMH, KEGG or MetaCyc, so a group may be only a fragment of its pathway.

1. 2-amino-4-hydroxy-6-(D-erythro-1,2,3-trihydroxypropyl)-7,8-dihydropteridine glycolaldehyde-lyase, EC 4.1.2.25
   Dihydroneopterin ⇌ Glycolaldehyde + 6-hydroxymethyl dihydropterin  (cytosol)
   Genes: WP_021428960.1

2. ATP:2-amino-4-hydroxy-6-hydroxymethyl-7,8-dihydropteridine 6'-pyrophosphotransferase, EC 2.7.6.3
   ATP + 6-hydroxymethyl dihydropterin → AMP + H+ + 2-Amino-4-hydroxy-6-hydroxymethyl-7-8-dihydropteridinediphosphate  (cytosol)
   Genes: WP_025162225.1

3. 2-amino-4-hydroxy-6-hydroxymethyl-7,8-dihydropteridine-diphosphate:4-aminobenzoate 2-amino-4-hydroxydihydropteridine-6-methenyltransferase, EC 2.5.1.15
   ABEE + 2-Amino-4-hydroxy-6-hydroxymethyl-7-8-dihydropteridinediphosphate → PPi + H+ + Dihydropteroate  (cytosol)
   Genes: WP_025162225.1 or WP_021428985.1

4. 2-amino-4-hydroxy-6-hydroxymethyl-7,8-dihydropteridine:4-aminobenzoate 2-amino-4-hydroxydihydropteridine-6-methenyltransferase, EC 2.5.1.15
   ABEE + 6-hydroxymethyl dihydropterin ⇌ H2O + Dihydropteroate  (cytosol)
   Genes: WP_025162225.1 or WP_021428985.1

5. 7,8-dihydropteroate:L-glutamate ligase (ADP-forming), EC 6.3.2.12, 6.3.2.17
   ATP + L-Glutamate + Dihydropteroate → ADP + Phosphate + H+ + Dihydrofolate  (cytosol)
   Genes: WP_150886670.1 and WP_150886670.1

6. 5,6,7,8-tetrahydrobiopterin:NAD+ oxidoreductase, EC 1.5.1.34, 1.6.99.7
   Dihydrobiopterin + NADH + H+ ⇌ Tetrahydrobiopterin + NAD  (cytosol)
   Genes: WP_021428124.1

7. 5,6,7,8-tetrahydrobiopterin:NADP+ oxidoreductase, EC 1.5.1.34
   NADPH + H+ + Dihydrobiopterin ⇌ NADP + Tetrahydrobiopterin  (cytosol)
   Genes: WP_021428124.1

8. chorismate:L-glutamine aminotransferase, EC 2.6.1.85
   L-Glutamine + Chorismate ⇌ L-Glutamate + ADC  (cytosol)
   Genes: WP_150885949.1 or WP_150885948.1 or WP_229925340.1

9. Tetrahydrofolate:L-glutamate gamma-ligase (ADP-forming), EC 6.3.2.17
   ATP + L-Glutamate + Tetrahydrofolate → THF-L-glutamate + ADP + Phosphate + H+  (cytosol)
   Genes: WP_150886670.1

10. 4-amino-4-deoxychorismate pyruvate-lyase, EC 4.1.3.38
   ADC → Pyruvate + H+ + ABEE  (cytosol)
   Genes: WP_150885947.1

11. GTP 8,9-hydrolase, EC 3.5.4.16
   H2O + GTP → Formamidopyrimidine nucleoside triphosphate  (cytosol)
   Genes: WP_021429004.1

12. formamidopyrimidine nucleoside triphosphate amidohydrolase, EC 3.5.4.16
   Formamidopyrimidine nucleoside triphosphate + H2O ⇌ 2,5-Diaminopyrimidine nucleoside triphosphate + Formate + H+  (cytosol)
   Genes: WP_021429004.1

13. 2,5-Diaminopyrimidine nucleoside triphosphate mutase, EC 3.5.4.16
   2,5-Diaminopyrimidine nucleoside triphosphate ⇌ 2,5-Diamino-6-(5'-triphosphoryl-3',4'-trihydroxy-2'-oxopentyl)- amino-4-oxopyrimidine  (cytosol)
   Genes: WP_224170203.1 or WP_150887494.1 or WP_150885128.1 or WP_021429004.1

14. 2-Amino-4-hydroxy-6-(erythro-1,2,3-trihydroxypropyl) dihydropteridine triphosphate hydrolase, EC 3.5.4.16
   2,5-Diamino-6-(5'-triphosphoryl-3',4'-trihydroxy-2'-oxopentyl)- amino-4-oxopyrimidine → 7,8-Dihydroneopterin 3'-triphosphate + H2O  (cytosol)
   Genes: WP_150885943.1 or WP_021429004.1